Pyruvate metabolism in Lactiplantibacillus herbarum
Subsystem of Lactobacillus herbarum strain TCF032-E4 (Tjmoutinho/Lactobacillus), a genome-scale metabolic model of Lactiplantibacillus herbarum. It holds 7 reactions and 16 genes.
The model file names no subsystems; reactions are grouped by the subsystem or pathway that their identifiers have in BiGG, VMH, KEGG or MetaCyc, so a group may be only a fragment of its pathway.

1. (R)-Lactate:ferricytochrome-c 2-oxidoreductase, EC 1.1.2.4
   2 Cytochrome c3+ + D-Lactate ⇌ Pyruvate + 2 H+ + 2 Cytochrome c2+  (cytosol)
   Genes: 1670446_._3_._peg_._2148 or 1670446_._3_._peg_._724

2. Pyruvate:oxygen 2-oxidoreductase (phosphorylating), EC 1.2.3.3
   O2 + Phosphate + Pyruvate + H+ → CO2 + H2O2 + Acetylphosphate  (cytosol)
   Genes: 1670446_._3_._peg_._1102 or 1670446_._3_._peg_._2052 or 1670446_._3_._peg_._695

3. (R)-Lactate:NAD+ oxidoreductase, EC 1.1.1.28
   NAD + D-Lactate ⇌ NADH + Pyruvate + H+  (cytosol)
   Genes: (1670446_._3_._peg_._2148 or 1670446_._3_._peg_._724) or (1670446_._3_._peg_._2148 or 1670446_._3_._peg_._724)

4. (S)-Lactate:ferricytochrome-c 2-oxidoreductase, EC 1.1.2.3
   2 Cytochrome c3+ + L-Lactate ⇌ Pyruvate + 2 H+ + 2 Cytochrome c2+  (cytosol)
   Genes: 1670446_._3_._peg_._1392 or 1670446_._3_._peg_._1600 or 1670446_._3_._peg_._307 or 1670446_._3_._peg_._418

5. Acetyl-CoA:formate C-acetyltransferase, EC 2.3.1.54
   Acetyl-CoA + Formate ⇌ CoA + Pyruvate  (cytosol)
   Genes: 1670446_._3_._peg_._232 or 1670446_._3_._peg_._233

6. oxaloacetate carboxy-lyase (pyruvate-forming), EC 1.1.1.38, 1.1.1.40, 4.1.1.112
   Oxaloacetate + H+ → CO2 + Pyruvate  (cytosol)
   Genes: 1670446_._3_._peg_._2139 or 1670446_._3_._peg_._2135 or 1670446_._3_._peg_._2136 or 1670446_._3_._peg_._2559

7. (S)-malate:NAD+ oxidoreductase (decarboxylating), EC 1.1.1.38, 1.1.1.39
   NAD + L-Malate → NADH + CO2 + Pyruvate  (cytosol)
   Genes: 1670446_._3_._peg_._1516

Genes: 1670446_._3_._peg_._1102, 1670446_._3_._peg_._2052, 1670446_._3_._peg_._695, 1670446_._3_._peg_._2148, 1670446_._3_._peg_._724, 1670446_._3_._peg_._2139, 1670446_._3_._peg_._2135, 1670446_._3_._peg_._2136, 1670446_._3_._peg_._2559, 1670446_._3_._peg_._1392, 1670446_._3_._peg_._1600, 1670446_._3_._peg_._307, 1670446_._3_._peg_._418, 1670446_._3_._peg_._1516, 1670446_._3_._peg_._232, 1670446_._3_._peg_._233